Clostridium_sp__ASF356_SEED_model (gregmedlock/bagm): Pentose and glucuronate interconversions
Organism: Clostridium sp. MD294
6 reactions and 6 genes.
The model file names no subsystems; reactions are grouped by the subsystem or pathway that their identifiers have in BiGG, VMH, KEGG or MetaCyc, so a group may be only a fragment of its pathway.

reaction | equation | compartment | EC | gene rule | PMID
ATP:D-ribulose 5-phosphotransferase | ATP + D-Ribulose <=> ADP + H+ + D-Ribulose5-phosphate | cytosol_0 | 2.7.1.16, 2.7.1.47 | fig|97138.36.peg.461 or fig|97138.36.peg.471 | -
L Arabinose aldose ketose isomerase | L-Arabinose <=> L-Ribulose | cytosol_0 | 5.3.1.4 | fig|97138.36.peg.460 | -
ATP:L-ribulose 5-phosphotransferase | ATP + L-Ribulose <=> ADP + H+ + L-ribulose-5-phosphate | cytosol_0 | 2.7.1.16 | fig|97138.36.peg.461 | -
L-ribulose-5-phosphate 4-epimerase | L-ribulose-5-phosphate <=> D-Xylulose5-phosphate | cytosol_0 | 5.1.3.4 | fig|97138.36.peg.462 | -
L-ribulose-5-phosphate 3-epimerase | L-ribulose-5-phosphate <=> L-Xylulose 5-phosphate | cytosol_0 | 5.-.-.-, 5.1.3.1, 5.1.3.22 | fig|97138.36.peg.1268 | -
D xylose aldose ketose isomerase | Xylose <=> D-Lyxulose | cytosol_0 | 5.3.1.5 | fig|97138.36.peg.331 | -